Pyrimidine catabolism in Salmonella enterica subsp enterica serovar Newport str SL317
Subsystem of AGORA2 Salmonella enterica subsp enterica serovar Newport str SL317, a genome-scale metabolic model of Salmonella enterica subsp enterica serovar Newport str SL317, version 2.01. It holds 16 reactions and 20 genes.

1. ATP:2-deoxy-5-hydroxymethylcytidine-5-diphosphate phosphotransferase (2DOHMC5DPT)
   2-Deoxy-5-hydroxymethylcytidine-5-diphosphate + ATP <-> 2-Deoxy-5-hydroxymethylcytidine-5-triphosphate + ADP  (cytosol)
   Genes: WP_000963846.1

2. Cytosine Deaminase (CSND), EC 3.5.4.1
   cytosine + H2O + H+ -> Ammonium + uracil  (cytosol)
   Genes: WP_001180683.1 or SNSL317_RS12035

3. Pyrimidine-Nucleoside Phosphorylase (Uracil) (PYNP2r), EC 2.4.2.2, 2.4.2.3
   phosphate + Uridine <-> alpha-D-Ribose 1-phosphate + uracil  (cytosol)
   Genes: SNSL317_RS28140 or WP_000045169.1

4. dCTP aminohydrolase (dUMP-forming) (DCTPAH)
   dCTP + 2 H2O -> dUMP + Ammonium + Diphosphate  (cytosol)
   Genes: SNSL317_RS22525 or WP_000553526.1

5. 5-Nucleotidase (dUMP) (NTD1), EC 3.1.3.5, 3.1.3.89
   dUMP + H2O -> Deoxyuridine + phosphate  (cytosol)
   Genes: (SNSL317_RS15995 or SNSL317_RS20420 or SNSL317_RS27550) or SNSL317_RS13985

6. Dihydropyrimidinase (5, 6-Dihydrouracil) (DHPM1), EC 3.5.2.2
   5,6-dihydrouracil + H2O -> N-carbamoyl-beta-alaninate + H+  (cytosol)
   Genes: SNSL317_RS25030

7. Dihydropyrimidinase (Dihydrothymine) (DHPM2), EC 3.5.2.2
   5,6-dihydrothymine + H2O -> 3-Ureidoisobutyrate + H+  (cytosol)
   Genes: SNSL317_RS25030

8. DUTP Diphosphatase (DUTPDP), EC 3.6.1.-, 3.6.1.23, 3.6.1.9
   dUTP + H2O -> dUMP + H+ + Diphosphate  (cytosol)
   Genes: (WP_000976078.1 or SNSL317_RS17930) or (SNSL317_RS12655 or WP_001520197.1 or WP_001281933.1)

9. 5-Methylcytosine aminohydrolase (MCSNAH1r), EC 3.5.4.1
   5-Methylcytosine + H2O + H+ -> Ammonium + Thymine  (cytosol)
   Genes: WP_001180683.1 or SNSL317_RS12035

10. Thymidine Phosphorylase (TMDPP), EC 2.4.2.2, 2.4.2.4
   phosphate + Thymidine <-> 2-Deoxy-D-ribose 1-phosphate + Thymine  (cytosol)
   Genes: SNSL317_RS16285 or WP_000477838.1

11. 5-Nucleotidase (UMP) (NTD2), EC 3.1.3.5
   H2O + UMP -> phosphate + Uridine  (cytosol)
   Genes: SNSL317_RS15995 or SNSL317_RS20420 or SNSL317_RS27550

12. 5-Nucleotidase (dCMP) (NTD3), EC 3.1.3.5, 3.1.3.89
   dCMP + H2O -> Deoxycytidine + phosphate  (cytosol)
   Genes: SNSL317_RS27550 or SNSL317_RS15995 or SNSL317_RS20420

13. Deoxycytidine Deaminase (DCYTD), EC 3.5.4.5
   Deoxycytidine + H2O + H+ -> Deoxyuridine + Ammonium  (cytosol)
   Genes: (WP_000553526.1 or SNSL317_RS22525) or SNSL317_RS20655

14. 5-Nucleotidase (CMP) (NTD4), EC 3.1.3.5, 3.1.3.91
   CMP + H2O -> Cytidine + phosphate  (cytosol)
   Genes: SNSL317_RS20420 or SNSL317_RS15995 or SNSL317_RS27550

15. Cytidine Deaminase (CYTD), EC 3.5.4.5
   Cytidine + H2O + H+ -> Ammonium + Uridine  (cytosol)
   Genes: (WP_000553526.1 or SNSL317_RS22525) or SNSL317_RS20655

16. 5-Nucleotidase (dTMP) (NTD5), EC 3.1.3.35, 3.1.3.5, 3.1.3.89
   dTMP + H2O -> phosphate + Thymidine  (cytosol)
   Genes: SNSL317_RS27550 or SNSL317_RS15995 or SNSL317_RS20420